One subsystem of Path2Models BMID000000141201, a genome-scale metabolic model of Oscillibacter valericigenes (strain DSM 18026 / NBRC 101213 / Sjm18-20): 15 reactions and 21 genes.
The model assigns no subsystems; reactions are grouped by the KEGG pathway of their KEGG reaction, so a group may be only a fragment of its pathway. Arrows are two-way because the pipeline did not curate directions.

- H(+) + L-glutamine zwitterion + ADP + phosphate ⇌ NH4(+) + ATP + L-glutamate in the intracellular. L-Glutamate:ammonia ligase (ADP-forming) (EC 6.3.1.2), encoded by OBV_07600 or OBV_37760 or OBV_38990 or MetaCyc_GJWX_777_MONOMER or MetaCyc_GJWX_3832_MONOMER.
- H(+) + 2-oxoglutarate + L-glutamine zwitterion + NADPH ⇌ NADP(+) + 2 L-glutamate in the intracellular. L-Glutamate:NADP+ oxidoreductase (transaminating) (EC 1.4.1.13), encoded by OBV_07570 or OBV_29400 or OBV_19700 or OBV_25710 or OBV_28150 or OBV_06080 or OBV_37750 or MetaCyc_GJWX_774_MONOMER or MetaCyc_GJWX_775_MONOMER or MetaCyc_GJWX_2984_MONOMER.
- H(+) + NADH(2-) + 2-oxoglutarate + L-glutamine zwitterion ⇌ NAD(+) + 2 L-glutamate in the intracellular. L-glutamate:NAD+ oxidoreductase (transaminating) (EC 1.4.1.14), encoded by OBV_07570 or OBV_29400 or OBV_19700 or OBV_25710 or OBV_28150 or OBV_06080 or OBV_37750.
- H2O + NADP(+) + L-glutamate ⇌ H(+) + NH4(+) + 2-oxoglutarate + NADPH in the intracellular. L-Glutamate:NADP+ oxidoreductase (deaminating) (EC 1.4.1.13, 1.4.1.2, 1.4.1.3, 1.4.1.4), encoded by OBV_19700 or OBV_07570 or OBV_25710 or OBV_28150 or OBV_29400 or MetaCyc_GJWX_774_MONOMER or MetaCyc_GJWX_775_MONOMER or MetaCyc_GJWX_2984_MONOMER.
- 2 H(+) + 2 reduced ferredoxin + 2-oxoglutarate + L-glutamine zwitterion ⇌ 2 oxidized ferredoxin + 2 L-glutamate in the intracellular. L-glutamate:ferredoxin oxidoreductase (transaminating) (EC 1.4.7.1), encoded by OBV_07580.
- 7 H(+) + nitrite + 6 reduced ferredoxin ⇌ NH4(+) + 6 oxidized ferredoxin + 2 H2O in the intracellular. Ammonia:ferredoxin oxidoreductase (EC 1.7.7.1), encoded by OBV_40840.
- H2O + NAD(+) + L-glutamate ⇌ H(+) + NADH(2-) + NH4(+) + 2-oxoglutarate in the intracellular. L-glutamate:NAD+ oxidoreductase (deaminating) (EC 1.4.1.2, 1.4.1.3, 1.4.1.4), encoded by OBV_19700 or OBV_07570 or OBV_25710 or OBV_28150 or OBV_29400 or MetaCyc_GJWX_2005_MONOMER.
- 5 H(+) + 3 NADH(2-) + nitrite ⇌ NH4(+) + 2 H2O + 3 NAD(+) in the intracellular. NIRBD-RXN.c (EC 1.6.6.-, 1.7.1.4), encoded by OBV_40840.
- 2 H(+) + NADH(2-) + hydroxylamine ⇌ NH4(+) + H2O + NAD(+) in the intracellular. ammonia:NAD+ oxidoreductase (EC 1.7.1.10, 1.7.99.1), encoded by MetaCyc_GJWX_905_MONOMER.
- 5 H(+) + nitrite + 3 NADPH ⇌ NH4(+) + 2 H2O + 3 NADP(+) in the intracellular. Nitrite reductase (NAD(P)H) (EC 1.7.1.4), encoded by OBV_40840.
- H2O + NADP(+) + dinitrogen oxide ⇌ H(+) + 2 nitric oxide + NADPH in the intracellular. nitrous-oxide:NADP+ oxidoreductase (EC 1.7.1.14, 1.7.2.5), encoded by MetaCyc_GJWX_1636_MONOMER.
- 3 H(+) + carbamoyl phosphate(2-) + 2 ADP + phosphate ⇌ CO(2) + NH4(+) + H2O + 2 ATP in the intracellular. Carbon-dioxide:ammonia ligase (ADP-forming,carbamate-phosphorylating) (EC 6.3.4.16), encoded by OBV_28330.
- 6 H(+) + nitrite + 6 ferrocytochrome c ⇌ NH4(+) + 2 H2O + 6 ferricytochrome c in the intracellular. ammonia:ferricytochrome-c oxidoreductase (EC 1.7.2.2), encoded by OBV_40840.
- ATP + carbamate ⇌ carbamoyl phosphate(2-) + ADP in the intracellular. ATP:carbamate phosphotransferase (EC 2.7.2.2, 6.3.4.16), encoded by OBV_28330.
- nitrite + H2O + an oxidized electron acceptor ⇌ nitrate + AH2 in the intracellular. nitrite:acceptor oxidoreductase (EC 1.7.99.4), no gene assigned.

Genes: OBV_07570, OBV_29400, OBV_19700, OBV_25710, OBV_28150, OBV_06080, OBV_37750, MetaCyc_GJWX_774_MONOMER, MetaCyc_GJWX_775_MONOMER, MetaCyc_GJWX_2984_MONOMER, OBV_07600, OBV_37760, OBV_38990, MetaCyc_GJWX_777_MONOMER, MetaCyc_GJWX_3832_MONOMER, OBV_07580, MetaCyc_GJWX_2005_MONOMER, OBV_40840, OBV_28330, MetaCyc_GJWX_1636_MONOMER, MetaCyc_GJWX_905_MONOMER

Subsystem: Nitrogen metabolism